Path2Models BMID000000142372: Pentose and glucuronate interconversions
Organism: Staphylococcus aureus 08BA02176
6 reactions and 5 genes.
The model assigns no subsystems; reactions are grouped by the KEGG pathway of their KEGG reaction, so a group may be only a fragment of its pathway. Arrows are two-way because the pipeline did not curate directions.

1. D-Ribulose-5-phosphate 3-epimerase (MNXR4653_i), EC 5.1.3.1
   D-xylulose 5-phosphate(2-) <=> D-ribulose 5-phosphate(2-)  (intracellular)
   Genes: C248_1252

2. ATP:D-ribulose 5-phosphotransferase (MNXR35612_i), EC 2.7.1.16, 2.7.1.47
   H(+) + D-ribulose 5-phosphate(2-) + ADP <=> ATP + D-Ribulose  (intracellular)
   Genes: C248_0627

3. D-Ribitol-5-phosphate:NAD+ 2-oxidoreductase (MNXR14841_i), EC 1.1.1.137
   H(+) + NADH(2-) + D-ribulose 5-phosphate(2-) <=> D-ribitol 5-phosphate(2-) + NAD(+)  (intracellular)
   Genes: C248_0239 or C248_0244

4. D-Ribitol-5-phosphate:NADP+ 2-oxidoreductase (MNXR6842_i), EC 1.1.1.137
   H(+) + D-ribulose 5-phosphate(2-) + NADPH <=> D-ribitol 5-phosphate(2-) + NADP(+)  (intracellular)
   Genes: C248_0239 or C248_0244

5. ATP:L-ribulose 5-phosphotransferase (MNXR4587_i), EC 2.7.1.16
   H(+) + ADP + L-ribulose 5-phosphate(2-) <=> L-Ribulose + ATP  (intracellular)
   Genes: C248_0627

6. UTP:alpha-D-glucose-1-phosphate uridylyltransferase (MNXR37123_i), EC 2.7.7.9
   H(+) + diphosphate(3-) + UDP-D-glucose(2-) <=> H(+) + UTP (3-) + alpha-D-glucose 1-phosphate(2-)  (intracellular)
   Genes: C248_2551

Genes: C248_1252, C248_0627, C248_0239, C248_0244, C248_2551